One subsystem of AGORA2 Escherichia coli Envira 8 11, a genome-scale metabolic model of Escherichia coli Envira 8 11, version 2.01: 5 reactions and 6 genes.

reaction | equation | compartment | EC | gene rule | PMID
6-phospho-3-hexuloisomerase | D-arabino-6-Phospho-hex-3-ulose <=> D-Fructose 6-phosphate | cytosol | 5.3.1.27 | WP_001149592.1 or ECENVIRA811_RS23195 | -
alpha,beta-Dihydroxyethyl-TPP:formaldehyde glycolaldehydetransferase | alpha,beta-Dihydroxyethyl-ThDP + formaldehyde <=> glycerone + H+ + Thiamine diphosphate | cytosol | - | WP_000006806.1 | -
D-Xylulose-5-phosphate:formaldehyde glycolaldehydetransferase | formaldehyde + D-xylulose 5-phosphate(2-) <=> glycerone + Glyceraldehyde 3-phosphate | cytosol | - | WP_000006806.1 | -
formaldehyde dehydrogenase | hydroxymethylglutathione + NAD+ <=> S-formylglutathionate(1-) + H+ + NADH | cytosol | 1.1.1, 1.1.1.284 | ECENVIRA811_RS04305 or WP_000842102.1 | -
S-(hydroxymethyl)glutathione:NADP+ oxidoreductase | S-(hydroxymethyl)glutathione(1-) + NADP+ <=> S-formylglutathionate(1-) + H+ + NADPH | cytosol | 1.1.1.284 | WP_000646142.1 or (WP_000842102.1 or ECENVIRA811_RS04305) | -

Genes: WP_001149592.1, ECENVIRA811_RS23195, WP_000006806.1, ECENVIRA811_RS04305, WP_000842102.1, WP_000646142.1

Subsystem: Methane metabolism